Pathway: Microbial metabolism in diverse environments - Stutzerimonas stutzeri A1501 (part 2 of 2)
KEGG pathway psa01120
Organism: Stutzerimonas stutzeri A1501 (Prokaryotes > Bacteria > other Gammaproteobacteria > Stutzerimonas)
Derived from the reference map by orthology, which does not show that the pathway is active here.

## Further reactions
* 4-Methylcatechol <=> 3-Methyl-cis,cis-hexadienedioate. 4-Methylcatechol + Oxygen <=> 3-Methyl-cis,cis-hexadienedioate (R05299, EC 1.13.11.1). Catalysed by catechol 1,2-dioxygenase: catA.
* 3-Methyl-cis,cis-hexadienedioate <=> 3-Methylmuconolactone (R09229, EC 5.5.1.1). Catalysed by muconate cycloisomerase: catB.
* L-Glutamate <=> L-Glutamine. 2 L-Glutamate + NADP+ <=> L-Glutamine + 2-Oxoglutarate + NADPH + H+ (R00114, EC 1.4.1.13). Catalysed by glutamate synthase (NADPH) large chain: gltB; glutamate synthase (NADPH) small chain: gltD.
* L-Glutamate <=> 2-Oxoglutarate. L-Glutamate + NAD+ + H2O <=> 2-Oxoglutarate + Ammonia + NADH + H+ (R00243, EC 1.4.1.2). Catalysed by glutamate dehydrogenase: PST_2393.
* 2-Oxoglutarate <=> Succinyl-CoA. 2-Oxoglutarate + CoA + NAD+ <=> Succinyl-CoA + CO2 + NADH + H+ (R08549, EC 1.2.1.105). Catalysed by 2-oxoglutarate dehydrogenase E1 component: sucA (PST_1875); dihydrolipoyl dehydrogenase: lpdG; 2-oxoglutarate dehydrogenase E2 component (dihydrolipoamide succinyltransferase): sucB (PST_1876).
* 4-Aminobutanoate <=> Succinate semialdehyde. 4-Aminobutanoate + 2-Oxoglutarate <=> Succinate semialdehyde + L-Glutamate (R01648, EC 2.6.1.19). Catalysed by 5-aminovalerate/4-aminobutyrate aminotransferase: gabT.
* L-Glutamate <=> L-Glutamyl-tRNA(Glu). tRNA(Glu) + L-Glutamate + ATP <=> L-Glutamyl-tRNA(Glu) + Diphosphate + AMP (R05578, EC 6.1.1.17). Catalysed by glutamyl-tRNA synthetase: gltX (PST_2996).
* L-Glutamyl-tRNA(Glu) <=> (S)-4-Amino-5-oxopentanoate. L-Glutamyl-tRNA(Glu) + NADPH + H+ <=> (S)-4-Amino-5-oxopentanoate + tRNA(Glu) + NADP+ (R04109, EC 1.2.1.70). Catalysed by glutamyl-tRNA reductase: hemA (PST_3183).
* (S)-4-Amino-5-oxopentanoate <=> 5-Aminolevulinate. 5-Aminolevulinate <=> (S)-4-Amino-5-oxopentanoate (R02272, EC 5.4.3.8). Catalysed by glutamate-1-semialdehyde 2,1-aminomutase: hemL (PST_3758).
* 5-Aminolevulinate <=> Porphobilinogen. 2 5-Aminolevulinate <=> Porphobilinogen + 2 H2O (R00036, EC 4.2.1.24). Catalysed by porphobilinogen synthase: hemB (PST_0540).
* Porphobilinogen <=> Hydroxymethylbilane. 4 Porphobilinogen + H2O <=> Hydroxymethylbilane + 4 Ammonia (R00084, EC 2.5.1.61). Catalysed by hydroxymethylbilane synthase: hemC (PST_0524).
* Hydroxymethylbilane <=> Uroporphyrinogen III. Hydroxymethylbilane <=> Uroporphyrinogen III + H2O (R03165, EC 4.2.1.75). Catalysed by uroporphyrinogen-III synthase: hemD (PST_0525).
* Uroporphyrinogen III <=> Precorrin 2. 2 S-Adenosyl-L-methionine + Uroporphyrinogen III <=> 2 S-Adenosyl-L-homocysteine + Precorrin 2 (R03194, EC 2.1.1.107). Catalysed by uroporphyrin-III C-methyltransferase / precorrin-2 dehydrogenase / sirohydrochlorin ferrochelatase: cysG (PST_2288); uroporphyrin-III C-methyltransferase: cobA (PST_2412), nirE (PST_3537); uroporphyrin-III C-methyltransferase: PST_0526.
* Precorrin 2 <=> Sirohydrochlorin. Precorrin 2 + NAD+ <=> Sirohydrochlorin + NADH + H+ (R03947, EC 1.3.1.76). Catalysed by uroporphyrin-III C-methyltransferase / precorrin-2 dehydrogenase / sirohydrochlorin ferrochelatase: cysG.
* Isocitrate <=> Glyoxylate. Isocitrate <=> Succinate + Glyoxylate (R00479, EC 4.1.3.1). Catalysed by isocitrate/methylisocitrate lyase: PST_2311.
* 3-Phospho-D-glycerate <=> 3-Phosphonooxypyruvate. 3-Phospho-D-glycerate + NAD+ <=> 3-Phosphonooxypyruvate + NADH + H+ (R01513, EC 1.1.1.95). Catalysed by D-3-phosphoglycerate dehydrogenase / 2-oxoglutarate reductase: serA (PST_0398).
* D-Glyceraldehyde 3-phosphate <=> 3-Phospho-D-glycerate. D-Glyceraldehyde 3-phosphate + NADP+ + H2O <=> 3-Phospho-D-glycerate + NADPH + H+ (R01058, EC 1.2.1.9). Catalysed by glyceraldehyde-3-phosphate dehydrogenase (NADP+): PST_3494.
* D-Ribose 5-phosphate <=> 5-Phospho-alpha-D-ribose 1-diphosphate. ATP + D-Ribose 5-phosphate <=> AMP + 5-Phospho-alpha-D-ribose 1-diphosphate (R01049, EC 2.7.6.1). Catalysed by ribose-phosphate pyrophosphokinase: PST_0859, PST_2116, prsA (PST_3189).
* Glutaconyl-1-CoA <=> Crotonoyl-CoA. Glutaconyl-1-CoA <=> Crotonoyl-CoA + CO2 (R03028, EC 1.3.8.6, 7.2.4.5). Catalysed by carboxybiotin decarboxylase: PST_1378.
* L-Serine <=> O-Acetyl-L-serine. L-Serine + Acetyl-CoA <=> O-Acetyl-L-serine + CoA (R00586, EC 2.3.1.30). Catalysed by serine O-acetyltransferase: cysE (PST_1353), PST_3026, cysE2 (PST_3044).
* Hydrogen sulfide + O-Acetyl-L-serine <=> Acetate + L-Cysteine. O-Acetyl-L-serine + Hydrogen sulfide <=> L-Cysteine + Acetate (R00897, EC 2.5.1.47). Catalysed by cysteine synthase: cysK (PST_2476).
* L-Serine <=> 5,10-Methylenetetrahydromethanopterin. L-Serine + 5,6,7,8-Tetrahydromethanopterin <=> 5,10-Methylenetetrahydromethanopterin + Glycine + H2O (R09099, EC 2.1.2.1). Catalysed by glycine hydroxymethyltransferase: glyA3.
* 2-Phospho-D-glycerate <=> 3-Phospho-D-glycerate (R01518, EC 5.4.2.12). Catalysed by 2,3-bisphosphoglycerate-independent phosphoglycerate mutase: gpmA (PST_4080).
* alpha-D-Glucose 6-phosphate <=> beta-D-Fructose 6-phosphate (R02740, EC 5.3.1.9). Catalysed by glucose-6-phosphate isomerase: pgi-2.
* Toluate <=> cis-1,2-Dihydroxy-4-methylcyclohexa-3,5-diene-1-carboxylate. Toluate + Oxygen + NADPH + H+ <=> cis-1,2-Dihydroxy-4-methylcyclohexa-3,5-diene-1-carboxylate + NADP+ (R05291, EC 1.14.12.-). Catalysed by benzoate/toluate 1,2-dioxygenase subunit alpha: benA; benzoate/toluate 1,2-dioxygenase subunit beta: benB; benzoate/toluate 1,2-dioxygenase reductase component: benC.
* cis-1,2-Dihydroxy-4-methylcyclohexa-3,5-diene-1-carboxylate <=> 4-Methylcatechol. cis-1,2-Dihydroxy-4-methylcyclohexa-3,5-diene-1-carboxylate + NADP+ <=> 4-Methylcatechol + CO2 + NADPH + H+ (R05293, EC 1.3.1.67). Catalysed by dihydroxycyclohexadiene carboxylate dehydrogenase: benD.
* Homogentisate <=> 4-Maleylacetoacetate. Homogentisate + Oxygen <=> 4-Maleylacetoacetate (R02519, EC 1.13.11.5). Catalysed by homogentisate 1,2-dioxygenase: PST_0870.
* 4-Maleylacetoacetate <=> 4-Fumarylacetoacetate (R03181, EC 5.2.1.2). Catalysed by maleylacetoacetate isomerase: PST_0872.
* 4-Hydroxybenzoate <=> Phenol. 4-Hydroxybenzoate <=> Phenol + CO2 (R01238, EC 4.1.1.61). Catalysed by flavin prenyltransferase: PST_3677.
* 3,4-Dihydroxybenzoate <=> 3-Carboxy-cis,cis-muconate. 3,4-Dihydroxybenzoate + Oxygen <=> 3-Carboxy-cis,cis-muconate (R01631, EC 1.13.11.3). Catalysed by protocatechuate 3,4-dioxygenase, alpha subunit: pcaG (PST_1250); protocatechuate 3,4-dioxygenase, beta subunit: pcaH (PST_1249).
* Formate <=> CO2. Formate + NAD+ <=> H+ + CO2 + NADH (R00519, EC 1.17.1.9). Catalysed by formate dehydrogenase major subunit: PST_0166, PST_0167, PST_2159; formate dehydrogenase iron-sulfur subunit: fdnH-1 (PST_0165), fdnH-2 (PST_2158); formate dehydrogenase subunit gamma: fdnI-1 (PST_0164), fdnI-2 (PST_2157).
* 4-Hydroxybenzoate <=> 3,4-Dihydroxybenzoate. 4-Hydroxybenzoate + Oxygen + NADPH + H+ <=> 3,4-Dihydroxybenzoate + NADP+ + H2O (R01298, EC 1.14.13.2). Catalysed by p-hydroxybenzoate 3-monooxygenase: pobA (PST_1494).
* 4-Hydroxybenzoate <=> 4-Hydroxybenzoyl-CoA. 4-Hydroxybenzoyl-CoA + H2O <=> 4-Hydroxybenzoate + CoA (R01301, EC 3.1.2.23). Catalysed by 4-hydroxybenzoyl-CoA thioesterase: PST_2807.
* Benzoate <=> (1R,6S)-1,6-Dihydroxycyclohexa-2,4-diene-1-carboxylate. Benzoate + NADPH + H+ + Oxygen <=> (1R,6S)-1,6-Dihydroxycyclohexa-2,4-diene-1-carboxylate + NADP+ (R05622, EC 1.14.12.10). Catalysed by benzoate/toluate 1,2-dioxygenase subunit alpha: benA; benzoate/toluate 1,2-dioxygenase subunit beta: benB; benzoate/toluate 1,2-dioxygenase reductase component: benC.
* S-(Hydroxymethyl)glutathione <=> S-Formylglutathione. S-(Hydroxymethyl)glutathione + NAD+ <=> S-Formylglutathione + NADH + H+ (R06983, EC 1.1.1.284). Catalysed by S-(hydroxymethyl)glutathione dehydrogenase / alcohol dehydrogenase: adhC (PST_1563).
* S-Formylglutathione <=> Formate. S-Formylglutathione + H2O <=> Formate + Glutathione (R00527, EC 3.1.2.12). Catalysed by S-formylglutathione hydrolase: PST_1564.
* Coenzyme F420 <=> Reduced coenzyme F420. Coenzyme F420 + Hydrogen <=> Reduced coenzyme F420 (R03025, EC 1.12.98.1). Catalysed by coenzyme F420 hydrogenase subunit beta: PST_2497.
* L-Aspartate 4-semialdehyde <=> (2S,4S)-4-Hydroxy-2,3,4,5-tetrahydrodipicolinate. L-Aspartate 4-semialdehyde + Pyruvate <=> (2S,4S)-4-Hydroxy-2,3,4,5-tetrahydrodipicolinate + H2O (R10147, EC 4.3.3.7). Catalysed by 4-hydroxy-tetrahydrodipicolinate synthase: dapA (PST_2790).
* L-2,4-Diaminobutanoate <=> 1,3-Diaminopropane. L-2,4-Diaminobutanoate <=> 1,3-Diaminopropane + CO2 (R07650, EC 4.1.1.86). Catalysed by L-2,4-diaminobutyrate decarboxylase: PST_3698.
* Ectoine <=> 5-Hydroxyectoine. Ectoine + 2-Oxoglutarate + Oxygen <=> 5-Hydroxyectoine + Succinate + CO2 (R08050, EC 1.14.11.55). Catalysed by ectoine hydroxylase: PST_0178.
* Pimeloyl-CoA <=> 6-Carboxyhex-2-enoyl-CoA. Pimeloyl-CoA + NAD+ <=> 6-Carboxyhex-2-enoyl-CoA + NADH + H+ (R05311, EC 1.3.1.62). Catalysed by pimeloyl-CoA dehydrogenase large subunit: PST_0100; pimeloyl-CoA dehydrogenase small subunit: PST_0101.
* 3-Hydroxypimeloyl-CoA <=> 3-Oxopimeloyl-CoA. 3-Hydroxypimeloyl-CoA + NAD+ <=> 3-Oxopimeloyl-CoA + NADH + H+ (R05305, EC 1.1.1.35). Catalysed by 3-hydroxyacyl-CoA dehydrogenase / enoyl-CoA hydratase / 3-hydroxybutyryl-CoA epimerase / enoyl-CoA isomerase: faoA; 3-hydroxyacyl-CoA dehydrogenase: PST_0099.
* 3-Oxopimeloyl-CoA <=> Glutaryl-CoA. 3-Oxopimeloyl-CoA + CoA <=> Glutaryl-CoA + Acetyl-CoA (R05586, EC 2.3.1.16). Catalysed by acetyl-CoA acyltransferase: foaB, PST_2502.
* Xanthine <=> Urate. Xanthine + NAD+ + H2O <=> Urate + NADH + H+ (R02103, EC 1.17.1.4). Catalysed by xanthine dehydrogenase YagR molybdenum-binding subunit: PST_0926; xanthine dehydrogenase YagS FAD-binding subunit: PST_0925; xanthine dehydrogenase small subunit: xdhA (PST_3081); xanthine dehydrogenase large subunit: xdhB (PST_3082); xanthine dehydrogenase YagT iron-sulfur-binding subunit: PST_0924.
* 5-Hydroxyisourate <=> 5-Hydroxy-2-oxo-4-ureido-2,5-dihydro-1H-imidazole-5-carboxylate. 5-Hydroxyisourate + H2O <=> 5-Hydroxy-2-oxo-4-ureido-2,5-dihydro-1H-imidazole-5-carboxylate (R06601, EC 3.5.2.17). Catalysed by 5-hydroxyisourate hydrolase: PST_3092, PST_3112.
* (S)-Allantoin <=> Allantoate. (S)-Allantoin + H2O <=> Allantoate (R02425, EC 3.5.2.5). Catalysed by allantoinase: PST_3093.
* Allantoate <=> (S)-Ureidoglycolate + Urea. Allantoate + H2O <=> (S)-Ureidoglycolate + Urea (R02422, EC 3.5.3.4). Catalysed by allantoicase: alc (PST_3095).
* Urea <=> HCO3- + Ammonia. Urea + 2 H2O <=> HCO3- + 2 Ammonia (R13420, EC 3.5.1.5). Catalysed by urease subunit alpha: ureC (PST_3729); urease subunit beta: ureB (PST_3728); urease subunit gamma: ureA (PST_3727).
* Ammonia <=> L-Glutamine. ATP + L-Glutamate + Ammonia <=> ADP + Orthophosphate + L-Glutamine (R00253, EC 6.3.1.2). Catalysed by glutamine synthetase: PST_0063, PST_0065, glnA (PST_0353), PST_1993.
* (S)-Ureidoglycine <=> (S)-Ureidoglycolate. (S)-Ureidoglycine + H2O <=> (S)-Ureidoglycolate + Ammonia (R05554, EC 3.5.3.26). Catalysed by (S)-ureidoglycine aminohydrolase: PST_2947.
* Acrylic acid <=> Propenoyl-CoA. Acetyl-CoA + Acrylic acid <=> Acetate + Propenoyl-CoA (R05509, EC 2.8.3.12). Catalysed by glutaconate CoA-transferase, subunit A: pcaI (PST_1254); glutaconate CoA-transferase, subunit B: pcaJ (PST_1255).
* 3'-Phosphoadenylyl sulfate <=> Adenylyl sulfate. 3'-Phosphoadenylyl sulfate + H2O <=> Adenylyl sulfate + Orthophosphate (R00508, EC 3.1.3.7). Catalysed by 3'(2'), 5'-bisphosphate nucleotidase: cysQ (PST_0319).
* O-Succinyl-L-homoserine + Hydrogen sulfide <=> L-Homocysteine + Succinate (R01288, EC 2.5.1.-). Catalysed by O-succinylhomoserine sulfhydrylase: metZ (PST_1785).
* Hydrogen sulfide <=> Polysulfide. n Hydrogen sulfide + n Quinone <=> Polysulfide + n Hydroquinone (R10152, EC 1.8.5.4). Catalysed by sulfide:quinone oxidoreductase: PST_2523.
* Nitrogen <=> Ammonia. 16 ATP + Nitrogen + 8 Reduced ferredoxin + 8 H+ + 16 H2O <=> 16 Orthophosphate + 16 ADP + 8 Oxidized ferredoxin + 2 Ammonia + Hydrogen (R05185, EC 1.18.6.1). Catalysed by nitrogenase molybdenum-iron protein alpha chain: nifD; nitrogenase iron protein NifH: nifH; nitrogenase molybdenum-iron protein beta chain: nifK.
* Thiosulfate <=> Sulfite. Thiosulfate + Cyanide ion <=> Sulfite + Thiocyanate (R01931, EC 2.8.1.1). Catalysed by thiosulfate/3-mercaptopyruvate sulfurtransferase: PST_1362, rhdA (PST_3799); thiosulfate sulfurtransferase: PST_0723; thiosulfate sulfurtransferase: PST_1642.
* Thiosulfate <=> Tetrathionate. Tetrathionate + 2 e- <=> 2 Thiosulfate (R10150). Catalysed by tetrathionate reductase subunit A: PST_3693; tetrathionate reductase subunit B: PST_3695; tetrathionate reductase subunit C: PST_3694.
* Carbamoyl phosphate <=> Ammonia + CO2. ATP + Ammonia + HCO3- <=> ADP + Carbamoyl phosphate + H2O (R00150, EC 2.7.2.2). Catalysed by carbamate kinase: arcC-1 (PST_0674), arcC-2 (PST_3980).
* D-Glucose 1-phosphate <=> UDP-glucose. UTP + D-Glucose 1-phosphate <=> Diphosphate + UDP-glucose (R00289, EC 2.7.7.9). Catalysed by UTP--glucose-1-phosphate uridylyltransferase: galU (PST_2111).
* O-Phospho-L-serine <=> L-Serine. O-Phospho-L-serine + H2O <=> L-Serine + Orthophosphate (R00582, EC 3.1.3.3). Catalysed by phosphoserine phosphatase: serB (PST_3805); phosphoserine / homoserine phosphotransferase: thrH (PST_2028).
* (R)-Lactate <=> Pyruvate. (R)-Lactate + NAD+ <=> Pyruvate + NADH + H+ (R00704, EC 1.1.1.28). Catalysed by D-lactate dehydrogenase: ldhA (PST_0207).
* Ethanol <=> Acetaldehyde. Ethanol + NADP+ <=> Acetaldehyde + NADPH + H+ (R00746, EC 1.1.1.2). Catalysed by alcohol dehydrogenase (NADP+): PST_3017.
* Ethanol <=> Acetaldehyde. Ethanol + NAD+ <=> Acetaldehyde + NADH + H+ (R00754, EC 1.1.1.1). Catalysed by S-(hydroxymethyl)glutathione dehydrogenase / alcohol dehydrogenase: adhC; alcohol dehydrogenase, propanol-preferring: adhA (PST_4153); alcohol / (R,R)-butanediol / aldehyde dehydrogenase: PST_3803.
* D-Fructose 1-phosphate <=> Glycerone phosphate. D-Fructose 1-phosphate <=> Glycerone phosphate + D-Glyceraldehyde (R02568, EC 4.1.2.13). Catalysed by fructose-bisphosphate aldolase, class II: fda.
* beta-D-Glucose <=> D-Glucono-1,5-lactone. beta-D-Glucose + NAD+ <=> D-Glucono-1,5-lactone + NADH + H+ (R01520, EC 1.1.1.47). Catalysed by glucose 1-dehydrogenase: PST_3895.
* D-Glucono-1,5-lactone <=> D-Gluconic acid. D-Glucono-1,5-lactone + H2O <=> D-Gluconic acid (R01519, EC 3.1.1.17). Catalysed by gluconolactonase: gnl (PST_1621).
* beta-D-Glucose <=> D-Glucono-1,5-lactone. beta-D-Glucose + NADP+ <=> D-Glucono-1,5-lactone + NADPH + H+ (R01521, EC 1.1.1.47). Catalysed by glucose 1-dehydrogenase: PST_3895.
* beta-D-Glucose <=> beta-D-Glucose 6-phosphate. ATP + beta-D-Glucose <=> ADP + beta-D-Glucose 6-phosphate (R01600, EC 2.7.1.2). Catalysed by glucokinase: glk-1 (PST_2443), glk-2 (PST_3499).
* alpha-D-Glucose <=> alpha-D-Glucose 6-phosphate. ATP + alpha-D-Glucose <=> ADP + alpha-D-Glucose 6-phosphate (R01786, EC 2.7.1.2). Catalysed by glucokinase: glk-1, glk-2.
* D-Glucose 1-phosphate <=> alpha-D-Glucose 6-phosphate (R00959, EC 5.4.2.2). Catalysed by phosphoglucomutase: pgm (PST_4152); phosphomannomutase / phosphoglucomutase: PST_0470.
* Butanoyl-CoA <=> Crotonoyl-CoA. Butanoyl-CoA + FAD <=> FADH2 + Crotonoyl-CoA (R01175, EC 1.3.8.1). Catalysed by butyryl-CoA dehydrogenase: PST_1917.
* Pyridoxamine <=> Pyridoxal. Pyridoxamine + H2O + Oxygen <=> Pyridoxal + Ammonia + Hydrogen peroxide (R01710, EC 1.4.3.5). Catalysed by pyridoxamine 5'-phosphate oxidase: pdxH (PST_1526).
* Pyridoxine <=> Pyridoxal. Pyridoxine + Oxygen <=> Pyridoxal + Hydrogen peroxide (R01711, EC 1.4.3.5). Catalysed by pyridoxamine 5'-phosphate oxidase: pdxH.
* L-Homoserine <=> O-Phospho-L-homoserine. ATP + L-Homoserine <=> ADP + O-Phospho-L-homoserine (R01771, EC 2.7.1.39). Catalysed by phosphoserine / homoserine phosphotransferase: thrH; homoserine kinase type II: thrB (PST_0112).
* O-Phospho-L-homoserine <=> L-Threonine. O-Phospho-L-homoserine + H2O <=> L-Threonine + Orthophosphate (R01466, EC 4.2.3.1). Catalysed by threonine synthase: thrC (PST_1199).
* L-Threonine <=> Glycine. L-Threonine <=> Glycine + Acetaldehyde (R00751, EC 4.1.2.48). Catalysed by threonine aldolase: PST_1368, ltaA (PST_1799).
* L-Homoserine <=> L-Aspartate 4-semialdehyde. L-Homoserine + NAD+ <=> L-Aspartate 4-semialdehyde + NADH + H+ (R01773, EC 1.1.1.3). Catalysed by homoserine dehydrogenase: hom (PST_1198).
* L-Homoserine <=> L-Aspartate 4-semialdehyde. L-Homoserine + NADP+ <=> L-Aspartate 4-semialdehyde + NADPH + H+ (R01775, EC 1.1.1.3). Catalysed by homoserine dehydrogenase: hom.
* L-Homoserine <=> O-Succinyl-L-homoserine. Succinyl-CoA + L-Homoserine <=> CoA + O-Succinyl-L-homoserine (R01777, EC 2.3.1.46). Catalysed by homoserine O-acetyltransferase/O-succinyltransferase: PST_1994, metX (PST_3970).
* epsilon-Caprolactone <=> 6-Hydroxyhexanoic acid. epsilon-Caprolactone + H2O <=> 6-Hydroxyhexanoic acid (R03751, EC 3.1.1.17). Catalysed by gluconolactonase: gnl.
* N-Succinyl-LL-2,6-diaminoheptanedioate <=> LL-2,6-Diaminoheptanedioate. N-Succinyl-LL-2,6-diaminoheptanedioate + H2O <=> Succinate + LL-2,6-Diaminoheptanedioate (R02734, EC 3.5.1.18). Catalysed by succinyl-diaminopimelate desuccinylase: dapE (PST_2690).
* LL-2,6-Diaminoheptanedioate <=> meso-2,6-Diaminoheptanedioate (R02735, EC 5.1.1.7). Catalysed by diaminopimelate epimerase: dapF (PST_0510).
* meso-2,6-Diaminoheptanedioate <=> L-Lysine. meso-2,6-Diaminoheptanedioate <=> L-Lysine + CO2 (R00451, EC 4.1.1.20). Catalysed by diaminopimelate decarboxylase: lysA (PST_0511).
* D-Fructose <=> D-Fructose 1-phosphate. Protein N(pi)-phospho-L-histidine + D-Fructose <=> Protein histidine + D-Fructose 1-phosphate (R03232, EC 2.7.1.202). Catalysed by fructose PTS system EIIBC or EIIC component: fruA (PST_0990).
* 2-Carboxy-2,5-dihydro-5-oxofuran-2-acetate <=> 3-Carboxy-cis,cis-muconate (R03307, EC 5.5.1.2). Catalysed by 3-carboxy-cis,cis-muconate cycloisomerase: pcaB (PST_1257).
* 2-Carboxy-2,5-dihydro-5-oxofuran-2-acetate <=> 2-Oxo-2,3-dihydrofuran-5-acetate. 2-Carboxy-2,5-dihydro-5-oxofuran-2-acetate <=> 2-Oxo-2,3-dihydrofuran-5-acetate + CO2 (R03470, EC 4.1.1.44). Catalysed by 4-carboxymuconolactone decarboxylase: PST_0930, pcaC (PST_1259), PST_2904.
* 3-Hydroxy-3-(4-methylpent-3-en-1-yl)glutaryl-CoA <=> 7-Methyl-3-oxo-6-octenoyl-CoA. 3-Hydroxy-3-(4-methylpent-3-en-1-yl)glutaryl-CoA <=> 7-Methyl-3-oxo-6-octenoyl-CoA + Acetate (R08090, EC 4.1.3.4). Catalysed by hydroxymethylglutaryl-CoA lyase: mvaB (PST_1716), PST_3217.
* 7-Methyl-3-oxo-6-octenoyl-CoA <=> 5-Methylhex-4-enoyl-CoA + Acetyl-CoA. 7-Methyl-3-oxo-6-octenoyl-CoA + CoA <=> 5-Methylhex-4-enoyl-CoA + Acetyl-CoA (R08091, EC 2.3.1.16). Catalysed by acetyl-CoA acyltransferase: foaB, PST_2502.
* (2E)-5-Methylhexa-2,4-dienoyl-CoA <=> 3-Hydroxy-5-methylhex-4-enoyl-CoA. (2E)-5-Methylhexa-2,4-dienoyl-CoA + H2O <=> 3-Hydroxy-5-methylhex-4-enoyl-CoA (R08093, EC 4.2.1.17). Catalysed by enoyl-CoA hydratase: fadB1x; 3-hydroxyacyl-CoA dehydrogenase / enoyl-CoA hydratase / 3-hydroxybutyryl-CoA epimerase / enoyl-CoA isomerase: faoA.
* 3-Hydroxy-5-methylhex-4-enoyl-CoA <=> 5-Methyl-3-oxo-4-hexenoyl-CoA. 3-Hydroxy-5-methylhex-4-enoyl-CoA + NAD+ <=> 5-Methyl-3-oxo-4-hexenoyl-CoA + NADH + H+ (R08094, EC 1.1.1.35). Catalysed by 3-hydroxyacyl-CoA dehydrogenase / enoyl-CoA hydratase / 3-hydroxybutyryl-CoA epimerase / enoyl-CoA isomerase: faoA.
* 5-Methyl-3-oxo-4-hexenoyl-CoA <=> 3-Methylcrotonyl-CoA. 5-Methyl-3-oxo-4-hexenoyl-CoA + CoA <=> 3-Methylcrotonyl-CoA + Acetyl-CoA (R08095, EC 2.3.1.16). Catalysed by acetyl-CoA acyltransferase: foaB, PST_2502.
* O-Phospho-L-serine <=> 3-Phosphonooxypyruvate. O-Phospho-L-serine + 2-Oxoglutarate <=> 3-Phosphonooxypyruvate + L-Glutamate (R04173, EC 2.6.1.52). Catalysed by phosphoserine aminotransferase: PST_2066, serC (PST_2342).
* 2,3,4,5-Tetrahydrodipicolinate <=> (2S,4S)-4-Hydroxy-2,3,4,5-tetrahydrodipicolinate. 2,3,4,5-Tetrahydrodipicolinate + NAD+ + H2O <=> (2S,4S)-4-Hydroxy-2,3,4,5-tetrahydrodipicolinate + NADH + H+ (R04198, EC 1.17.1.8). Catalysed by 4-hydroxy-tetrahydrodipicolinate reductase: dapB (PST_3325).
* 2,3,4,5-Tetrahydrodipicolinate <=> (2S,4S)-4-Hydroxy-2,3,4,5-tetrahydrodipicolinate. 2,3,4,5-Tetrahydrodipicolinate + NADP+ + H2O <=> (2S,4S)-4-Hydroxy-2,3,4,5-tetrahydrodipicolinate + NADPH + H+ (R04199, EC 1.17.1.8). Catalysed by 4-hydroxy-tetrahydrodipicolinate reductase: dapB.
* 3-Chloro-cis,cis-muconate <=> Protoanemonin. 3-Chloro-cis,cis-muconate <=> Protoanemonin + Hydrochloric acid + CO2 (R05390, EC 5.5.1.1). Catalysed by muconate cycloisomerase: catB.
* Protoanemonin <=> cis-Acetylacrylate. Protoanemonin + H2O <=> cis-Acetylacrylate (R05510, EC 3.1.1.45). Catalysed by carboxymethylenebutenolidase: PST_2945.
* 2,3,4,5-Tetrahydrodipicolinate <=> N-Succinyl-2-L-amino-6-oxoheptanedioate. Succinyl-CoA + 2,3,4,5-Tetrahydrodipicolinate + H2O <=> CoA + N-Succinyl-2-L-amino-6-oxoheptanedioate (R04365, EC 2.3.1.117). Catalysed by 2,3,4,5-tetrahydropyridine-2,6-dicarboxylate N-succinyltransferase: dapD (PST_2839).
* N-Succinyl-LL-2,6-diaminoheptanedioate <=> N-Succinyl-2-L-amino-6-oxoheptanedioate. N-Succinyl-LL-2,6-diaminoheptanedioate + 2-Oxoglutarate <=> N-Succinyl-2-L-amino-6-oxoheptanedioate + L-Glutamate (R04475, EC 2.6.1.17). Catalysed by N-succinyldiaminopimelate aminotransferase: PST_2834.
* cis-4-Carboxymethylenebut-2-en-4-olide <=> 2-Maleylacetate. cis-4-Carboxymethylenebut-2-en-4-olide + H2O <=> 2-Maleylacetate (R03893, EC 3.1.1.45). Catalysed by carboxymethylenebutenolidase: PST_2945.
* Ethanol <=> Acetaldehyde. Ethanol + 2 Ferricytochrome c <=> 2 Ferrocytochrome c + Acetaldehyde + 2 H+ (R05198, EC 1.1.2.8). Catalysed by alcohol dehydrogenase (cytochrome c): PST_2265, PST_2270.
* 2-Chloroethanol <=> Chloroacetaldehyde. 2-Chloroethanol + 2 Ferricytochrome c <=> Chloroacetaldehyde + 2 Ferrocytochrome c + 2 H+ (R05285, EC 1.1.2.8). Catalysed by alcohol dehydrogenase (cytochrome c): PST_2265, PST_2270.
* 4-Methylmuconolactone <=> 3-Methyl-cis,cis-hexadienedioate (R05300, EC 5.5.1.1). Catalysed by muconate cycloisomerase: catB.
* trans-3-Chloro-2-propene-1-ol <=> trans-3-Chloroallyl aldehyde. trans-3-Chloro-2-propene-1-ol + NAD+ <=> trans-3-Chloroallyl aldehyde + NADH + H+ (R05233, EC 1.1.1.1). Catalysed by S-(hydroxymethyl)glutathione dehydrogenase / alcohol dehydrogenase: adhC; alcohol dehydrogenase, propanol-preferring: adhA.
* cis-3-Chloro-2-propene-1-ol <=> cis-3-Chloroallyl aldehyde. cis-3-Chloro-2-propene-1-ol + NAD+ <=> cis-3-Chloroallyl aldehyde + NADH + H+ (R05234, EC 1.1.1.1). Catalysed by S-(hydroxymethyl)glutathione dehydrogenase / alcohol dehydrogenase: adhC; alcohol dehydrogenase, propanol-preferring: adhA.
* Benzoylacetyl-CoA <=> Benzoyl-CoA. Benzoylacetyl-CoA + CoA <=> Benzoyl-CoA + Acetyl-CoA (R05506, EC 2.3.1.16). Catalysed by acetyl-CoA acyltransferase: foaB, PST_2502.
* 4-Chlorocatechol <=> 3-Chloro-cis,cis-muconate. 4-Chlorocatechol + Oxygen <=> 3-Chloro-cis,cis-muconate (R04258, EC 1.13.11.1). Catalysed by catechol 1,2-dioxygenase: catA.
* cis-2-Chloro-4-carboxymethylenebut-2-en-1,4-olide <=> 2-Chloromaleylacetate. cis-2-Chloro-4-carboxymethylenebut-2-en-1,4-olide + H2O <=> 2-Chloromaleylacetate (R05511, EC 3.1.1.45). Catalysed by carboxymethylenebutenolidase: PST_2945.
* trans-4-Carboxymethylenebut-2-en-4-olide <=> 2-Maleylacetate. trans-4-Carboxymethylenebut-2-en-4-olide + H2O <=> 2-Maleylacetate (R06838, EC 3.1.1.45). Catalysed by carboxymethylenebutenolidase: PST_2945.
* Urea-1-carboxylate <=> CO2. Urea-1-carboxylate + H2O <=> 2 CO2 + 2 Ammonia (R00005, EC 3.5.1.54). Catalysed by allophanate hydrolase: PST_2005.
* Biuret <=> Urea-1-carboxylate. Biuret + H2O <=> Urea-1-carboxylate + Ammonia (R05563, EC 3.5.1.84). Catalysed by biuret amidohydrolase: PST_1997.
* 2,5-Dichloro-carboxymethylenebut-2-en-4-olide <=> 2,5-Dichloro-4-oxohex-2-enedioate. 2,5-Dichloro-carboxymethylenebut-2-en-4-olide + H2O <=> 2,5-Dichloro-4-oxohex-2-enedioate (R06835, EC 3.1.1.45). Catalysed by carboxymethylenebutenolidase: PST_2945.
* 1-Hydroxymethylnaphthalene <=> 1-Naphthaldehyde. 1-Hydroxymethylnaphthalene + NAD+ <=> 1-Naphthaldehyde + NADH + H+ (R06917, EC 1.1.1.1). Catalysed by S-(hydroxymethyl)glutathione dehydrogenase / alcohol dehydrogenase: adhC; alcohol dehydrogenase, propanol-preferring: adhA.
* (2-Naphthyl)methanol <=> 2-Naphthaldehyde. (2-Naphthyl)methanol + NAD+ <=> 2-Naphthaldehyde + NADH + H+ (R06927, EC 1.1.1.1). Catalysed by S-(hydroxymethyl)glutathione dehydrogenase / alcohol dehydrogenase: adhC; alcohol dehydrogenase, propanol-preferring: adhA.
* 2-Fluorobenzoate <=> 2-Fluorocyclohexadiene-cis,cis-1,2-diol-1-carboxylate. 2-Fluorobenzoate + NADH + H+ + Oxygen <=> 2-Fluorocyclohexadiene-cis,cis-1,2-diol-1-carboxylate + NAD+ (R08100, EC 1.14.12.10). Catalysed by benzoate/toluate 1,2-dioxygenase subunit alpha: benA; benzoate/toluate 1,2-dioxygenase subunit beta: benB; benzoate/toluate 1,2-dioxygenase reductase component: benC.
* 2-Fluorobenzoate <=> 6-Fluorocyclohexadiene-cis,cis-1,2-diol-1-carboxylate. 2-Fluorobenzoate + NADH + H+ + Oxygen <=> 6-Fluorocyclohexadiene-cis,cis-1,2-diol-1-carboxylate + NAD+ (R08101, EC 1.14.12.10). Catalysed by benzoate/toluate 1,2-dioxygenase subunit alpha: benA; benzoate/toluate 1,2-dioxygenase subunit beta: benB; benzoate/toluate 1,2-dioxygenase reductase component: benC.
* 3-Fluorocatechol <=> 2-Fluoro-cis,cis-muconate. 3-Fluorocatechol + Oxygen <=> 2-Fluoro-cis,cis-muconate (R08114, EC 1.13.11.1). Catalysed by catechol 1,2-dioxygenase: catA.
* 5-Fluoromuconolactone <=> 2-Maleylacetate. 5-Fluoromuconolactone + H2O <=> 2-Maleylacetate + Hydrofluoric acid (R08120, EC 3.1.1.45). Catalysed by carboxymethylenebutenolidase: PST_2945.
* 4-Fluorocatechol <=> 3-Fluoro-cis,cis-muconate. 4-Fluorocatechol + Oxygen <=> 3-Fluoro-cis,cis-muconate (R08115, EC 1.13.11.1). Catalysed by catechol 1,2-dioxygenase: catA.
* 3-Fluoro-cis,cis-muconate <=> 4-Fluoromuconolactone (R08116, EC 5.5.1.1). Catalysed by muconate cycloisomerase: catB.
* 4-Fluoromuconolactone <=> 2-Maleylacetate. 4-Fluoromuconolactone + H2O <=> 2-Maleylacetate + Hydrofluoric acid (R08121, EC 3.1.1.45). Catalysed by carboxymethylenebutenolidase: PST_2945.
* 3-Fluorobenzoate <=> 3-Fluorocyclohexadiene-cis,cis-1,2-diol-1-carboxylate. 3-Fluorobenzoate + NADH + Oxygen + H+ <=> 3-Fluorocyclohexadiene-cis,cis-1,2-diol-1-carboxylate + NAD+ (R08108, EC 1.14.12.10). Catalysed by benzoate/toluate 1,2-dioxygenase subunit alpha: benA; benzoate/toluate 1,2-dioxygenase subunit beta: benB; benzoate/toluate 1,2-dioxygenase reductase component: benC.
* 3-Fluorocyclohexadiene-cis,cis-1,2-diol-1-carboxylate <=> 3-Fluorocatechol. 3-Fluorocyclohexadiene-cis,cis-1,2-diol-1-carboxylate + NAD+ <=> 3-Fluorocatechol + NADH + CO2 + H+ (R08111, EC 1.3.1.25). Catalysed by dihydroxycyclohexadiene carboxylate dehydrogenase: benD.
* 3-Fluorobenzoate <=> 5-Fluorocyclohexadiene-cis,cis-1,2-diol-1-carboxylate. 3-Fluorobenzoate + NADH + H+ + Oxygen <=> 5-Fluorocyclohexadiene-cis,cis-1,2-diol-1-carboxylate + NAD+ (R08109, EC 1.14.12.10). Catalysed by benzoate/toluate 1,2-dioxygenase subunit alpha: benA; benzoate/toluate 1,2-dioxygenase subunit beta: benB; benzoate/toluate 1,2-dioxygenase reductase component: benC.
* 5-Fluorocyclohexadiene-cis,cis-1,2-diol-1-carboxylate <=> 4-Fluorocatechol. 5-Fluorocyclohexadiene-cis,cis-1,2-diol-1-carboxylate + NAD+ <=> 4-Fluorocatechol + NADH + CO2 + H+ (R08112, EC 1.3.1.25). Catalysed by dihydroxycyclohexadiene carboxylate dehydrogenase: benD.
* 4-Fluorobenzoate <=> 4-Fluorocyclohexadiene-cis,cis-1,2-diol-1-carboxylate. 4-Fluorobenzoate + NADH + H+ + Oxygen <=> 4-Fluorocyclohexadiene-cis,cis-1,2-diol-1-carboxylate + NAD+ (R08110, EC 1.14.12.10). Catalysed by benzoate/toluate 1,2-dioxygenase subunit alpha: benA; benzoate/toluate 1,2-dioxygenase subunit beta: benB; benzoate/toluate 1,2-dioxygenase reductase component: benC.
* 4-Fluorocyclohexadiene-cis,cis-1,2-diol-1-carboxylate <=> 4-Fluorocatechol. 4-Fluorocyclohexadiene-cis,cis-1,2-diol-1-carboxylate + NAD+ <=> 4-Fluorocatechol + NADH + CO2 + H+ (R08113, EC 1.3.1.25). Catalysed by dihydroxycyclohexadiene carboxylate dehydrogenase: benD.
* L-Fucose <=> L-Fucono-1,5-lactone. L-Fucose + NAD+ <=> L-Fucono-1,5-lactone + NADH + H+ (R08926, EC 1.1.1.122). Catalysed by D-threo-aldose 1-dehydrogenase: PST_2004.
* Tetrachlorocatechol <=> Tetrachloro-cis,cis-muconate. Tetrachlorocatechol + Oxygen <=> Tetrachloro-cis,cis-muconate (R09134, EC 1.13.11.1). Catalysed by catechol 1,2-dioxygenase: catA.
* 2,3,5-Trichlorodienelactone <=> 2,3,5-Trichloromaleylacetate. 2,3,5-Trichlorodienelactone + H2O <=> 2,3,5-Trichloromaleylacetate (R09136, EC 3.1.1.45). Catalysed by carboxymethylenebutenolidase: PST_2945.
* 3-Chloro-2-methyldienelactone <=> 3-Chloro-2-methylmaleylacetate. 3-Chloro-2-methyldienelactone + H2O <=> 3-Chloro-2-methylmaleylacetate (R09220, EC 3.1.1.45). Catalysed by carboxymethylenebutenolidase: PST_2945.
* 2-Chloro-5-methyl-cis-dienelactone <=> 2-Chloro-5-methylmaleylacetate. 2-Chloro-5-methyl-cis-dienelactone + H2O <=> 2-Chloro-5-methylmaleylacetate (R09222, EC 3.1.1.45). Catalysed by carboxymethylenebutenolidase: PST_2945.
* 3,24-Dioxocholest-4-en-26-oyl-CoA <=> 3-Oxochol-4-en-24-oyl-CoA. 3,24-Dioxocholest-4-en-26-oyl-CoA + CoA <=> 3-Oxochol-4-en-24-oyl-CoA + Propanoyl-CoA (R13467, EC 2.3.1.16). Catalysed by acetyl-CoA acyltransferase: foaB, PST_2502.
* 3,22-Dioxochol-4-en-24-oyl-CoA <=> 3-Oxopregnene-20-carboxyl-CoA. 3,22-Dioxochol-4-en-24-oyl-CoA + CoA <=> 3-Oxopregnene-20-carboxyl-CoA + Acetyl-CoA (R13471, EC 2.3.1.16). Catalysed by acetyl-CoA acyltransferase: foaB, PST_2502.
* 3-[(3aS,4S,5R,7aS)-5-Hydroxy-7a-methyl-1-oxooctahydro-1H-inden-4-yl]-3-oxopropanoyl-CoA <=> (3aS,4S,5R,7aS)-5-Hydroxy-7a-methyl-1-oxooctahydro-1H-indene-4-carboxyl-CoA + Acetyl-CoA. 3-[(3aS,4S,5R,7aS)-5-Hydroxy-7a-methyl-1-oxooctahydro-1H-inden-4-yl]-3-oxopropanoyl-CoA + CoA <=> (3aS,4S,5R,7aS)-5-Hydroxy-7a-methyl-1-oxooctahydro-1H-indene-4-carboxyl-CoA + Acetyl-CoA (R13479, EC 2.3.1.16). Catalysed by acetyl-CoA acyltransferase: foaB, PST_2502.
* 9-Carboxy-6-methyl-3,7-dioxononanoyl-CoA <=> 7-Carboxy-4-methyl-5-oxoheptanoyl-CoA. 9-Carboxy-6-methyl-3,7-dioxononanoyl-CoA + CoA <=> 7-Carboxy-4-methyl-5-oxoheptanoyl-CoA + Acetyl-CoA (R13483, EC 2.3.1.16). Catalysed by acetyl-CoA acyltransferase: foaB, PST_2502.
* Carboxyguanidine <=> Urea-1-carboxylate. Carboxyguanidine + H2O <=> Urea-1-carboxylate + Ammonia (R13628, EC 3.5.1.140). Catalysed by carboxyguanidine deiminase: PST_2009; carboxyguanidine deiminase: PST_2008.

## Other genes on the map
* PST_0611: alpha-methylacyl-CoA racemase [K01796; EC 5.1.99.4]
* PST_1919: alpha-methylacyl-CoA racemase [K01796; EC 5.1.99.4]
* fdx2 (PST_3037): ferredoxin [K04755]

## Modules complete in this genome
* Ectoine biosynthesis, aspartate => ectoine (M00033)
* Pentose phosphate pathway, non-oxidative phase, fructose-6P => ribose-5P (M00007)
* Entner-Doudoroff pathway, glucose-6P => glyceraldehyde-3P + pyruvate (M00008)
* Assimilatory sulfate reduction, sulfate => H2S (M00176)
* Denitrification, nitrate => nitrogen (M00529)
* Assimilatory nitrate reduction, nitrate => ammonia (M00531)
* Dissimilatory nitrate reduction, nitrate => ammonia (M00530)
* Benzoate degradation, benzoate => catechol / methylbenzoate => methylcatechol (M00551)
* Catechol ortho-cleavage, catechol => 3-oxoadipate (M00568)
* Phosphate acetyltransferase-acetate kinase pathway, acetyl-CoA => acetate (M00579)
* Nitrogen fixation, nitrogen => ammonia (M00175)
* Methylcitrate cycle (M00982)

## Related pathways
* Glycolysis / Gluconeogenesis; Citrate cycle (TCA cycle); Pentose phosphate pathway; Fructose and mannose metabolism; Ascorbate and aldarate metabolism; Purine metabolism; Glycine, serine and threonine metabolism; Lysine biosynthesis; Lysine degradation; Tyrosine metabolism; Phenylalanine metabolism; Chlorocyclohexane and chlorobenzene degradation; Benzoate degradation; Fluorobenzoate degradation; Inositol phosphate metabolism; Pyruvate metabolism; Xylene degradation; Toluene degradation; Chloroalkane and chloroalkene degradation; Naphthalene degradation; Aminobenzoate degradation; Glyoxylate and dicarboxylate metabolism; Styrene degradation; Methane metabolism; Carbon fixation by Calvin cycle; Other carbon fixation pathways; Vitamin B6 metabolism; Nicotinate and nicotinamide metabolism; Atrazine degradation; Pinene, camphor and geraniol degradation; Nitrogen metabolism; Sulfur metabolism; Caprolactam degradation
